AGORA2 Lactobacillus plantarum subsp plantarum ATCC 14917: Phenylalanine metabolism
Organism: Lactobacillus plantarum subsp plantarum ATCC 14917
10 reactions and 18 genes.
Reactions are grouped by the subsystem they have in other AGORA2 strains.

1. 3-deoxy-D-arabino-heptulosonate 7-phosphate synthetase, EC 4.1.2.15
   D-Erythrose 4-phosphate + H2O + Phosphoenolpyruvate => 2-Dehydro-3-deoxy-D-arabino-heptonate 7-phosphate + phosphate  (cytoplasm)
   Genes: 525338.3.peg.1614

2. 3-dehydroquinate synthase, EC 4.2.3.4
   2-Dehydro-3-deoxy-D-arabino-heptonate 7-phosphate => 3-Dehydroquinate + phosphate  (cytoplasm)
   Genes: 525338.3.peg.1615 and 525338.3.peg.1616

3. 3-dehydroquinate dehydratase, irreversible, EC 4.2.1.10
   3-Dehydroquinate => 3-Dehydroshikimate + H2O  (cytoplasm)
   Genes: 525338.3.peg.534 or 525338.3.peg.738

4. shikimate dehydrogenase, EC 1.1.1.25
   3-Dehydroshikimate + H+ + NADPH <=> NADP+ + Shikimate  (cytoplasm)
   Genes: 525338.3.peg.1613 or (525338.3.peg.535 and 525338.3.peg.538 and 525338.3.peg.539)

5. shikimate kinase, EC 2.7.1.71
   ATP + Shikimate => ADP + H+ + Shikimate 5-phosphate  (cytoplasm)
   Genes: 525338.3.2084_1.peg

6. 3-phosphoshikimate 1-carboxyvinyltransferase, EC 2.5.1.19
   Phosphoenolpyruvate + Shikimate 5-phosphate <=> 5-O-(1-Carboxyvinyl)-3-phosphoshikimate + phosphate  (cytoplasm)
   Genes: 525338.3.2082_6.peg

7. chorismate synthase, EC 4.2.3.5
   5-O-(1-Carboxyvinyl)-3-phosphoshikimate => chorismate + phosphate  (cytoplasm)
   Genes: 525338.3.2080_9.peg

8. chorismate mutase, EC 5.4.99.5
   chorismate => Prephenate  (cytoplasm)
   Genes: 525338.3.2079_24_10.peg

9. L-arogenate:2-oxoglutarate aminotransferase, EC 2.6.1.57
   L-Arogenate + Oxaloacetate <=> L-aspartate + Prephenate  (cytoplasm)
   Genes: 525338.3.1877_21.peg or 525338.3.2324_21.peg or 525338.3.2910_21.peg or 525338.3.834_21.peg or 525338.3.976_20_17.peg or 525338.3.976_20_17.peg

10. Phenylalanine Transaminase, EC 2.6.1.1, 2.6.1.42, 2.6.1.5, 2.6.1.57, 2.6.1.58, 2.6.1.9
   2-Oxoglutarate + L-phenylalanine <=> L-glutamate + keto-phenylpyruvate  (cytoplasm)
   Genes: 525338.3.1877_21.peg or 525338.3.2324_21.peg or 525338.3.2910_21.peg or 525338.3.834_21.peg or 525338.3.976_20_17.peg or 525338.3.976_20_17.peg